Pathway: Biosynthesis of secondary metabolites - Mariniflexile litorale (part 1 of 2)
KEGG pathway mlil01110
Organism: Mariniflexile litorale (Prokaryotes > Bacteria > Bacteroidota > Mariniflexile)
Projected from a reference pathway through KEGG orthologs, so not all of it need apply to this organism.
Only part of this genome's gene assignments is listed here.
Class: Pathway map

## Valine/isoleucine biosynthesis, pyruvate => valine / 2-oxobutanoate => isoleucine (module M00019, complete in this genome)
(1) Pyruvate <=> (S)-2-Acetolactate. (S)-2-Acetolactate + CO2 <=> 2 Pyruvate (R00226, EC 2.2.1.6). Catalysed by acetolactate synthase I/II/III large subunit: ilvB (QLS71_004715), QLS71_016285; acetolactate synthase I/III small subunit: ilvN (QLS71_004720).
(2) (S)-2-Acetolactate <=> 3-Hydroxy-3-methyl-2-oxobutanoic acid (R05071, EC 1.1.1.86). Catalysed by ketol-acid reductoisomerase: ilvC (QLS71_004725).
(3) 3-Hydroxy-3-methyl-2-oxobutanoic acid <=> (R)-2,3-Dihydroxy-3-methylbutanoate. (R)-2,3-Dihydroxy-3-methylbutanoate + NADP+ <=> 3-Hydroxy-3-methyl-2-oxobutanoic acid + NADPH + H+ (R04440, EC 1.1.1.86). Catalysed by ketol-acid reductoisomerase: ilvC.
- Alternative to steps 2-3: (S)-2-Acetolactate => (R)-2,3-Dihydroxy-3-methylbutanoate. (R)-2,3-Dihydroxy-3-methylbutanoate + NADP+ <=> (S)-2-Acetolactate + NADPH + H+ (R04439, EC 1.1.1.86). Catalysed by ketol-acid reductoisomerase: ilvC.
(4) (R)-2,3-Dihydroxy-3-methylbutanoate <=> 3-Methyl-2-oxobutanoic acid. (R)-2,3-Dihydroxy-3-methylbutanoate <=> 3-Methyl-2-oxobutanoic acid + H2O (R04441, EC 4.2.1.9). Catalysed by dihydroxy-acid dehydratase: ilvD (QLS71_004710).
(5) 3-Methyl-2-oxobutanoic acid <=> L-Valine. L-Valine + 2-Oxoglutarate <=> 3-Methyl-2-oxobutanoic acid + L-Glutamate (R01214, EC 2.6.1.42). Catalysed by branched-chain amino acid aminotransferase: QLS71_011305, QLS71_018760.
(6) New starting compound: 2-Oxobutanoate <=> (S)-2-Aceto-2-hydroxybutanoate. Pyruvate + 2-Oxobutanoate <=> (S)-2-Aceto-2-hydroxybutanoate + CO2 (R08648, EC 2.2.1.6). Catalysed by acetolactate synthase I/II/III large subunit: ilvB, QLS71_016285; acetolactate synthase I/III small subunit: ilvN.
(7) (S)-2-Aceto-2-hydroxybutanoate <=> (R)-3-Hydroxy-3-methyl-2-oxopentanoate (R05069, EC 1.1.1.86). Catalysed by ketol-acid reductoisomerase: ilvC.
(8) (R)-3-Hydroxy-3-methyl-2-oxopentanoate <=> (R)-2,3-Dihydroxy-3-methylpentanoate. (R)-2,3-Dihydroxy-3-methylpentanoate + NADP+ <=> (R)-3-Hydroxy-3-methyl-2-oxopentanoate + NADPH + H+ (R05068, EC 1.1.1.86). Catalysed by ketol-acid reductoisomerase: ilvC.
(9) (R)-2,3-Dihydroxy-3-methylpentanoate <=> (S)-3-Methyl-2-oxopentanoic acid. (R)-2,3-Dihydroxy-3-methylpentanoate <=> (S)-3-Methyl-2-oxopentanoic acid + H2O (R05070, EC 4.2.1.9). Catalysed by dihydroxy-acid dehydratase: ilvD.
(10) (S)-3-Methyl-2-oxopentanoic acid <=> L-Isoleucine. L-Isoleucine + 2-Oxoglutarate <=> (S)-3-Methyl-2-oxopentanoic acid + L-Glutamate (R02199, EC 2.6.1.42). Catalysed by branched-chain amino acid aminotransferase: QLS71_011305, QLS71_018760.

## Histidine biosynthesis, PRPP => histidine (module M00026, complete in this genome)
(1) 5-Phospho-alpha-D-ribose 1-diphosphate <=> 1-(5-Phospho-D-ribosyl)-ATP. 1-(5-Phospho-D-ribosyl)-ATP + Diphosphate <=> ATP + 5-Phospho-alpha-D-ribose 1-diphosphate (R01071, EC 2.4.2.17). Catalysed by ATP phosphoribosyltransferase: hisG (QLS71_016605).
(2) 1-(5-Phospho-D-ribosyl)-ATP <=> Phosphoribosyl-AMP. 1-(5-Phospho-D-ribosyl)-ATP + H2O <=> Phosphoribosyl-AMP + Diphosphate (R04035, EC 3.6.1.31). Catalysed by phosphoribosyl-AMP cyclohydrolase / phosphoribosyl-ATP pyrophosphohydrolase: hisIE (QLS71_016565).
(3) Phosphoribosyl-AMP <=> 5-(5-Phospho-D-ribosylaminoformimino)-1-(5-phosphoribosyl)-imidazole-4-carboxamide. Phosphoribosyl-AMP + H2O <=> 5-(5-Phospho-D-ribosylaminoformimino)-1-(5-phosphoribosyl)-imidazole-4-carboxamide (R04037, EC 3.5.4.19). Catalysed by phosphoribosyl-AMP cyclohydrolase / phosphoribosyl-ATP pyrophosphohydrolase: hisIE.
(4) 5-(5-Phospho-D-ribosylaminoformimino)-1-(5-phosphoribosyl)-imidazole-4-carboxamide <=> N-(5'-Phospho-D-1'-ribulosylformimino)-5-amino-1-(5''-phospho-D-ribosyl)-4-imidazolecarboxamide (R04640, EC 5.3.1.16). Catalysed by phosphoribosylformimino-5-aminoimidazole carboxamide ribotide isomerase: hisA (QLS71_016575).
(5) N-(5'-Phospho-D-1'-ribulosylformimino)-5-amino-1-(5''-phospho-D-ribosyl)-4-imidazolecarboxamide <=> D-erythro-1-(Imidazol-4-yl)glycerol 3-phosphate. N-(5'-Phospho-D-1'-ribulosylformimino)-5-amino-1-(5''-phospho-D-ribosyl)-4-imidazolecarboxamide + L-Glutamine <=> D-erythro-1-(Imidazol-4-yl)glycerol 3-phosphate + 1-(5'-Phosphoribosyl)-5-amino-4-imidazolecarboxamide + L-Glutamate (R04558, EC 4.3.2.10). Catalysed by imidazole glycerol-phosphate synthase subunit HisF: hisF (QLS71_016570); imidazole glycerol-phosphate synthase subunit HisH: hisH (QLS71_016585).
(6) D-erythro-1-(Imidazol-4-yl)glycerol 3-phosphate <=> 3-(Imidazol-4-yl)-2-oxopropyl phosphate. D-erythro-1-(Imidazol-4-yl)glycerol 3-phosphate <=> 3-(Imidazol-4-yl)-2-oxopropyl phosphate + H2O (R03457, EC 4.2.1.19). Catalysed by imidazoleglycerol-phosphate dehydratase / histidinol-phosphatase: hisB (QLS71_016590).
(7) 3-(Imidazol-4-yl)-2-oxopropyl phosphate <=> L-Histidinol phosphate. L-Histidinol phosphate + 2-Oxoglutarate <=> 3-(Imidazol-4-yl)-2-oxopropyl phosphate + L-Glutamate (R03243, EC 2.6.1.9). Catalysed by histidinol-phosphate aminotransferase: hisC (QLS71_016595).
(8) L-Histidinol phosphate <=> L-Histidinol. L-Histidinol phosphate + H2O <=> L-Histidinol + Orthophosphate (R03013, EC 3.1.3.15). Catalysed by imidazoleglycerol-phosphate dehydratase / histidinol-phosphatase: hisB.
(9) L-Histidinol <=> L-Histidinal. L-Histidinol + NAD+ <=> L-Histidinal + NADH + H+ (R03012, EC 1.1.1.23). Catalysed by histidinol dehydrogenase: hisD (QLS71_016600).
(10) L-Histidinal <=> L-Histidine. L-Histidinal + H2O + NAD+ <=> L-Histidine + NADH + H+ (R01163, EC 1.1.1.23). Catalysed by histidinol dehydrogenase: hisD.

## Heme biosynthesis, plants and bacteria, glutamate => heme (module M00121, complete in this genome)
(1) L-Glutamate <=> L-Glutamyl-tRNA(Glu). tRNA(Glu) + L-Glutamate + ATP <=> L-Glutamyl-tRNA(Glu) + Diphosphate + AMP (R05578, EC 6.1.1.17). Catalysed by glutamyl-tRNA synthetase: gltX (QLS71_006990).
(2) L-Glutamyl-tRNA(Glu) <=> (S)-4-Amino-5-oxopentanoate. L-Glutamyl-tRNA(Glu) + NADPH + H+ <=> (S)-4-Amino-5-oxopentanoate + tRNA(Glu) + NADP+ (R04109, EC 1.2.1.70). Catalysed by glutamyl-tRNA reductase: hemA (QLS71_006430).
(3) (S)-4-Amino-5-oxopentanoate <=> 5-Aminolevulinate. 5-Aminolevulinate <=> (S)-4-Amino-5-oxopentanoate (R02272, EC 5.4.3.8). Catalysed by glutamate-1-semialdehyde 2,1-aminomutase: QLS71_006855, hemL (QLS71_010265).
(4) 5-Aminolevulinate <=> Porphobilinogen. 2 5-Aminolevulinate <=> Porphobilinogen + 2 H2O (R00036, EC 4.2.1.24). Catalysed by porphobilinogen synthase: hemB (QLS71_006480).
(5) Porphobilinogen <=> Hydroxymethylbilane. 4 Porphobilinogen + H2O <=> Hydroxymethylbilane + 4 Ammonia (R00084, EC 2.5.1.61). Catalysed by hydroxymethylbilane synthase: hemC (QLS71_006435).
(6) Hydroxymethylbilane <=> Uroporphyrinogen III. Hydroxymethylbilane <=> Uroporphyrinogen III + H2O (R03165, EC 4.2.1.75). Catalysed by uroporphyrinogen-III synthase: QLS71_005310.
(7) Uroporphyrinogen III <=> Coproporphyrinogen III. Uroporphyrinogen III <=> Coproporphyrinogen III + 4 CO2 (R03197, EC 4.1.1.37). Catalysed by uroporphyrinogen decarboxylase: hemE (QLS71_006450).
(8) Coproporphyrinogen III <=> Protoporphyrinogen IX. Coproporphyrinogen III + Oxygen <=> Protoporphyrinogen IX + 2 CO2 + 2 H2O (R03220, EC 1.3.3.3). Catalysed by coproporphyrinogen III oxidase: hemF (QLS71_006470). Alternatively: Coproporphyrinogen III + 2 S-Adenosyl-L-methionine <=> Protoporphyrinogen IX + 2 CO2 + 2 L-Methionine + 2 5'-Deoxyadenosine (R06895, EC 1.3.98.3). Catalysed by oxygen-independent coproporphyrinogen III oxidase: hemN (QLS71_010965).
(9) Protoporphyrinogen IX => Protoporphyrin. Reaction R03222 or R09489 or R12605.
(10) Protoporphyrin <=> Heme. Protoporphyrin + Fe2+ <=> Heme + 2 H+ (R00310, EC 4.98.1.1). Catalysed by protoporphyrin/coproporphyrin ferrochelatase: hemH (QLS71_006405).

## Lysine biosynthesis, DAP aminotransferase pathway, aspartate => lysine (module M00527, complete in this genome)
(1) L-Aspartate <=> 4-Phospho-L-aspartate. ATP + L-Aspartate <=> ADP + 4-Phospho-L-aspartate (R00480, EC 2.7.2.4). Catalysed by aspartate kinase: QLS71_005670, QLS71_008120; bifunctional aspartokinase / homoserine dehydrogenase 1: thrA (QLS71_004570), thrA (QLS71_013800).
(2) 4-Phospho-L-aspartate <=> L-Aspartate 4-semialdehyde. L-Aspartate 4-semialdehyde + Orthophosphate + NADP+ <=> 4-Phospho-L-aspartate + NADPH + H+ (R02291, EC 1.2.1.11). Catalysed by aspartate-semialdehyde dehydrogenase: QLS71_007280.
(3) L-Aspartate 4-semialdehyde <=> (2S,4S)-4-Hydroxy-2,3,4,5-tetrahydrodipicolinate. L-Aspartate 4-semialdehyde + Pyruvate <=> (2S,4S)-4-Hydroxy-2,3,4,5-tetrahydrodipicolinate + H2O (R10147, EC 4.3.3.7). Catalysed by 4-hydroxy-tetrahydrodipicolinate synthase: QLS71_009190, QLS71_010420, dapA (QLS71_019130).
(4) (2S,4S)-4-Hydroxy-2,3,4,5-tetrahydrodipicolinate <=> 2,3,4,5-Tetrahydrodipicolinate. 2,3,4,5-Tetrahydrodipicolinate + NAD+ + H2O <=> (2S,4S)-4-Hydroxy-2,3,4,5-tetrahydrodipicolinate + NADH + H+ (R04198, EC 1.17.1.8). Catalysed by 4-hydroxy-tetrahydrodipicolinate reductase: dapB (QLS71_003190). Alternatively: 2,3,4,5-Tetrahydrodipicolinate + NADP+ + H2O <=> (2S,4S)-4-Hydroxy-2,3,4,5-tetrahydrodipicolinate + NADPH + H+ (R04199, EC 1.17.1.8). Catalysed by 4-hydroxy-tetrahydrodipicolinate reductase: dapB.
(5) 2,3,4,5-Tetrahydrodipicolinate <=> LL-2,6-Diaminoheptanedioate. LL-2,6-Diaminoheptanedioate + 2-Oxoglutarate <=> 2,3,4,5-Tetrahydrodipicolinate + L-Glutamate + H2O (R07613, EC 2.6.1.83). Catalysed by LL-diaminopimelate aminotransferase: QLS71_004450.
(6) LL-2,6-Diaminoheptanedioate <=> meso-2,6-Diaminoheptanedioate (R02735, EC 5.1.1.7). Catalysed by diaminopimelate epimerase: dapF (QLS71_000040).
(7) meso-2,6-Diaminoheptanedioate <=> L-Lysine. meso-2,6-Diaminoheptanedioate <=> L-Lysine + CO2 (R00451, EC 4.1.1.20). Catalysed by diaminopimelate decarboxylase: lysA (QLS71_001890).

## Tryptophan biosynthesis, chorismate => tryptophan (module M00023, complete in this genome)
(1) Chorismate <=> Anthranilate. Chorismate + Ammonia <=> Anthranilate + Pyruvate + H2O (R00985, EC 4.1.3.27). Catalysed by anthranilate synthase component I: QLS71_011940; anthranilate synthase component II: QLS71_011935. Alternatively: Chorismate + L-Glutamine <=> Anthranilate + Pyruvate + L-Glutamate (R00986, EC 4.1.3.27). Catalysed by anthranilate synthase component I: QLS71_011940; anthranilate synthase component II: QLS71_011935.
(2) Anthranilate <=> N-(5-Phospho-D-ribosyl)anthranilate. N-(5-Phospho-D-ribosyl)anthranilate + Diphosphate <=> Anthranilate + 5-Phospho-alpha-D-ribose 1-diphosphate (R01073, EC 2.4.2.18). Catalysed by anthranilate phosphoribosyltransferase: trpD (QLS71_011930).
(3) N-(5-Phospho-D-ribosyl)anthranilate <=> 1-(2-Carboxyphenylamino)-1-deoxy-D-ribulose 5-phosphate (R03509, EC 5.3.1.24). Catalysed by phosphoribosylanthranilate isomerase: QLS71_011920.
(4) 1-(2-Carboxyphenylamino)-1-deoxy-D-ribulose 5-phosphate <=> Indoleglycerol phosphate. 1-(2-Carboxyphenylamino)-1-deoxy-D-ribulose 5-phosphate <=> Indoleglycerol phosphate + CO2 + H2O (R03508, EC 4.1.1.48). Catalysed by indole-3-glycerol phosphate synthase: trpC (QLS71_011925).
(5) Indoleglycerol phosphate <=> L-Tryptophan. L-Serine + Indoleglycerol phosphate <=> L-Tryptophan + D-Glyceraldehyde 3-phosphate + H2O (R02722, EC 4.2.1.20). Catalysed by tryptophan synthase alpha chain: trpA (QLS71_011905); tryptophan synthase beta chain: trpB (QLS71_011915).

## Threonine biosynthesis, aspartate => homoserine => threonine (module M00018, complete in this genome)
(1) L-Aspartate <=> 4-Phospho-L-aspartate. Reaction R00480 (QLS71_005670, QLS71_008120, thrA), as in step 1 of module M00527.
(2) 4-Phospho-L-aspartate <=> L-Aspartate 4-semialdehyde. Reaction R02291 (QLS71_007280), as in step 2 of module M00527.
(3) L-Aspartate 4-semialdehyde <=> L-Homoserine. L-Homoserine + NAD+ <=> L-Aspartate 4-semialdehyde + NADH + H+ (R01773, EC 1.1.1.3). Catalysed by bifunctional aspartokinase / homoserine dehydrogenase 1: thrA. Alternatively: L-Homoserine + NADP+ <=> L-Aspartate 4-semialdehyde + NADPH + H+ (R01775, EC 1.1.1.3). Catalysed by bifunctional aspartokinase / homoserine dehydrogenase 1: thrA.
(4) L-Homoserine <=> O-Phospho-L-homoserine. ATP + L-Homoserine <=> ADP + O-Phospho-L-homoserine (R01771, EC 2.7.1.39). Catalysed by homoserine kinase: QLS71_013795.
(5) O-Phospho-L-homoserine <=> L-Threonine. O-Phospho-L-homoserine + H2O <=> L-Threonine + Orthophosphate (R01466, EC 4.2.3.1). Catalysed by threonine synthase: thrC (QLS71_013790).

## Lycopene biosynthesis, geranylgeranyl-PP => lycopene (module M00097, complete in this genome)
(1) Geranylgeranyl diphosphate <=> Prephytoene diphosphate. 2 Geranylgeranyl diphosphate <=> Diphosphate + Prephytoene diphosphate (R02065, EC 2.5.1.32). Catalysed by 15-cis-phytoene synthase: QLS71_001725.
(2) Prephytoene diphosphate <=> 15-cis-Phytoene. Prephytoene diphosphate <=> Diphosphate + 15-cis-Phytoene (R04218, EC 2.5.1.32). Catalysed by 15-cis-phytoene synthase: QLS71_001725.
(3) 15-cis-Phytoene <=> 15,9'-dicis-Phytofluene. Reaction R09653.
(4) 15,9'-dicis-Phytofluene <=> 9,15,9'-tricis-zeta-Carotene. Reaction R09654.
(5) 9,15,9'-tricis-zeta-Carotene <=> 9,9'-dicis-zeta-Carotene. Reaction R09655.
(6) 9,9'-dicis-zeta-Carotene <=> 7,9,9'-tricis-Neurosporene. Reaction R09656.
(7) 7,9,9'-tricis-Neurosporene <=> 7,9,7',9'-tetracis-Lycopene. Reaction R09658.
(8) 7,9,7',9'-tetracis-Lycopene <=> Lycopene. Reaction R07512.
(9) From the product of step 2: 15-cis-Phytoene <=> all-trans-Phytofluene. 15-cis-Phytoene + Acceptor <=> all-trans-Phytofluene + Reduced acceptor (R09692, EC 1.3.99.28, 1.3.99.29, 1.3.99.31). Catalysed by phytoene desaturase: QLS71_001720.
(10) all-trans-Phytofluene <=> all-trans-zeta-Carotene. all-trans-Phytofluene + Acceptor <=> all-trans-zeta-Carotene + Reduced acceptor (R04787, EC 1.3.99.28, 1.3.99.29, 1.3.99.31). Catalysed by phytoene desaturase: QLS71_001720.
(11) all-trans-zeta-Carotene <=> all-trans-Neurosporene. all-trans-zeta-Carotene + Reduced acceptor + Oxygen <=> all-trans-Neurosporene + 2 H2O + Acceptor (R04798, EC 1.3.99.26, 1.3.99.28, 1.3.99.31). Catalysed by phytoene desaturase: QLS71_001720.
(12) all-trans-Neurosporene <=> Lycopene. all-trans-Neurosporene + Reduced acceptor + Oxygen <=> Lycopene + Acceptor + 2 H2O (R04800, EC 1.3.99.26, 1.3.99.31). Catalysed by phytoene desaturase: QLS71_001720.

## Leucine biosynthesis, 2-oxoisovalerate => 2-oxoisocaproate (module M00432, complete in this genome)
(1) 3-Methyl-2-oxobutanoic acid + Acetyl-CoA <=> alpha-Isopropylmalate. alpha-Isopropylmalate + CoA <=> Acetyl-CoA + 3-Methyl-2-oxobutanoic acid + H2O (R01213, EC 2.3.3.13). Catalysed by 2-isopropylmalate synthase: QLS71_004585.
(2) alpha-Isopropylmalate <=> (2R,3S)-3-Isopropylmalate. alpha-Isopropylmalate <=> 2-Isopropylmaleate + H2O (R03968, EC 4.2.1.33). Catalysed by 3-isopropylmalate/(R)-2-methylmalate dehydratase large subunit: leuC (QLS71_016510); 3-isopropylmalate/(R)-2-methylmalate dehydratase small subunit: leuD (QLS71_016505). Then: (2R,3S)-3-Isopropylmalate <=> 2-Isopropylmaleate + H2O (R04001, EC 4.2.1.33). Catalysed by 3-isopropylmalate/(R)-2-methylmalate dehydratase large subunit: leuC; 3-isopropylmalate/(R)-2-methylmalate dehydratase small subunit: leuD.
(3) (2R,3S)-3-Isopropylmalate => 4-Methyl-2-oxopentanoate. (2R,3S)-3-Isopropylmalate + NAD+ <=> (2S)-2-Isopropyl-3-oxosuccinate + NADH + H+ (R04426, EC 1.1.1.85). Catalysed by 3-isopropylmalate dehydrogenase: leuB (QLS71_004590), leuB (QLS71_016495). Then: 4-Methyl-2-oxopentanoate + CO2 <=> (2S)-2-Isopropyl-3-oxosuccinate (R01652). Non-enzymatic.

## dTDP-L-Rha biosynthesis, Glc-1P => dTDP-L-Rha (module M00793, complete in this genome)
(1) D-Glucose 1-phosphate <=> dTDP-glucose. dTTP + D-Glucose 1-phosphate <=> Diphosphate + dTDP-glucose (R02328, EC 2.7.7.24). Catalysed by glucose-1-phosphate thymidylyltransferase: QLS71_006640, rfbA (QLS71_006895), rfbA (QLS71_016770).
(2) dTDP-glucose <=> dTDP-4-oxo-6-deoxy-D-glucose. dTDP-glucose <=> dTDP-4-oxo-6-deoxy-D-glucose + H2O (R06513, EC 4.2.1.46). Catalysed by dTDP-glucose 4,6-dehydratase: QLS71_006775, rfbB (QLS71_006900), rfbB (QLS71_016760).
(3) dTDP-4-oxo-6-deoxy-D-glucose <=> dTDP-4-dehydro-beta-L-rhamnose (R06514, EC 5.1.3.13). Catalysed by dTDP-4-dehydrorhamnose 3,5-epimerase: rfbC (QLS71_006890).
(4) dTDP-4-dehydro-beta-L-rhamnose <=> dTDP-L-rhamnose. dTDP-L-rhamnose + NADP+ <=> dTDP-4-dehydro-beta-L-rhamnose + NADPH + H+ (R02777, EC 1.1.1.133). Catalysed by dTDP-4-dehydrorhamnose reductase: rfbD (QLS71_006885).

## C10-C20 isoprenoid biosynthesis, bacteria (module M00364, complete in this genome)
(1) Dimethylallyl diphosphate + Isopentenyl diphosphate <=> Geranyl diphosphate. Dimethylallyl diphosphate + Isopentenyl diphosphate <=> Diphosphate + Geranyl diphosphate (R01658, EC 2.5.1.1). Catalysed by geranylgeranyl diphosphate synthase, type II: QLS71_008435.
(2) Geranyl diphosphate + Isopentenyl diphosphate <=> trans,trans-Farnesyl diphosphate. Geranyl diphosphate + Isopentenyl diphosphate <=> Diphosphate + trans,trans-Farnesyl diphosphate (R02003, EC 2.5.1.10). Catalysed by geranylgeranyl diphosphate synthase, type II: QLS71_008435.
(3) trans,trans-Farnesyl diphosphate + Isopentenyl diphosphate <=> Geranylgeranyl diphosphate. trans,trans-Farnesyl diphosphate + Isopentenyl diphosphate <=> Diphosphate + Geranylgeranyl diphosphate (R02061, EC 2.5.1.29). Catalysed by geranylgeranyl diphosphate synthase, type II: QLS71_008435.

## Riboflavin biosynthesis, plants and bacteria, GTP => riboflavin/FMN/FAD (module M00125, partly present)
(1) GTP <=> 2,5-Diamino-6-(5-phospho-D-ribosylamino)pyrimidin-4(3H)-one. GTP + 4 H2O <=> Formate + 2,5-Diamino-6-(5-phospho-D-ribosylamino)pyrimidin-4(3H)-one + 2 Orthophosphate (R00425, EC 3.5.4.25). Catalysed by GTP cyclohydrolase II: ribA (QLS71_016355); 3,4-dihydroxy 2-butanone 4-phosphate synthase / GTP cyclohydrolase II: ribB (QLS71_014195).
(2) 2,5-Diamino-6-(5-phospho-D-ribosylamino)pyrimidin-4(3H)-one <=> 5-Amino-6-(5'-phosphoribosylamino)uracil. 2,5-Diamino-6-(5-phospho-D-ribosylamino)pyrimidin-4(3H)-one + H2O <=> 5-Amino-6-(5'-phosphoribosylamino)uracil + Ammonia (R03459, EC 3.5.4.26). Catalysed by diaminohydroxyphosphoribosylaminopyrimidine deaminase / 5-amino-6-(5-phosphoribosylamino)uracil reductase: ribD (QLS71_019180).
(3) 5-Amino-6-(5'-phosphoribosylamino)uracil <=> 5-Amino-6-(5'-phospho-D-ribitylamino)uracil. 5-Amino-6-(5'-phospho-D-ribitylamino)uracil + NADP+ <=> 5-Amino-6-(5'-phosphoribosylamino)uracil + NADPH + H+ (R03458, EC 1.1.1.193). Catalysed by diaminohydroxyphosphoribosylaminopyrimidine deaminase / 5-amino-6-(5-phosphoribosylamino)uracil reductase: ribD.
(4) 5-Amino-6-(5'-phospho-D-ribitylamino)uracil <=> 5-Amino-6-(1-D-ribitylamino)uracil. Reaction R07280.
(5) New starting compound: D-Ribulose 5-phosphate <=> L-3,4-Dihydroxybutan-2-one 4-phosphate. D-Ribulose 5-phosphate <=> L-3,4-Dihydroxybutan-2-one 4-phosphate + Formate (R07281, EC 4.1.99.12). Catalysed by 3,4-dihydroxy 2-butanone 4-phosphate synthase / GTP cyclohydrolase II: ribB.
(6) 5-Amino-6-(1-D-ribitylamino)uracil + L-3,4-Dihydroxybutan-2-one 4-phosphate <=> 6,7-Dimethyl-8-(D-ribityl)lumazine. 5-Amino-6-(1-D-ribitylamino)uracil + L-3,4-Dihydroxybutan-2-one 4-phosphate <=> 6,7-Dimethyl-8-(D-ribityl)lumazine + 2 H2O + Orthophosphate (R04457, EC 2.5.1.78). Catalysed by 6,7-dimethyl-8-ribityllumazine synthase: ribH (QLS71_003240).
(7) 6,7-Dimethyl-8-(D-ribityl)lumazine <=> Riboflavin. 2 6,7-Dimethyl-8-(D-ribityl)lumazine <=> Riboflavin + 5-Amino-6-(1-D-ribitylamino)uracil (R00066, EC 2.5.1.9). Catalysed by riboflavin synthase: QLS71_007220.
(8) Riboflavin <=> FMN. ATP + Riboflavin <=> ADP + FMN (R00549, EC 2.7.1.26). Catalysed by riboflavin kinase / FMN adenylyltransferase: QLS71_008045.
(9) FMN <=> FAD. ATP + FMN <=> Diphosphate + FAD (R00161, EC 2.7.7.2). Catalysed by riboflavin kinase / FMN adenylyltransferase: QLS71_008045.

## Menaquinone biosynthesis, chorismate (+ polyprenyl-PP) => menaquinol (module M00116, partly present)
(1) Chorismate <=> Isochorismate (R01717, EC 5.4.4.2). Catalysed by isochorismate synthase: QLS71_017015.
(2) Isochorismate <=> 2-Succinyl-5-enolpyruvyl-6-hydroxy-3-cyclohexene-1-carboxylate. Isochorismate + 2-Oxoglutarate <=> 2-Succinyl-5-enolpyruvyl-6-hydroxy-3-cyclohexene-1-carboxylate + CO2 (R08165, EC 2.2.1.9). Catalysed by 2-succinyl-5-enolpyruvyl-6-hydroxy-3-cyclohexene-1-carboxylate synthase: QLS71_017010.
(3) 2-Succinyl-5-enolpyruvyl-6-hydroxy-3-cyclohexene-1-carboxylate <=> (1R,6R)-6-Hydroxy-2-succinylcyclohexa-2,4-diene-1-carboxylate. Reaction R08166.
(4) (1R,6R)-6-Hydroxy-2-succinylcyclohexa-2,4-diene-1-carboxylate <=> 2-Succinylbenzoate. 2-Succinylbenzoate + H2O <=> (1R,6R)-6-Hydroxy-2-succinylcyclohexa-2,4-diene-1-carboxylate (R04031, EC 4.2.1.113). Catalysed by o-succinylbenzoate synthase: QLS71_018045.
(5) 2-Succinylbenzoate <=> 2-Succinylbenzoyl-CoA. ATP + 2-Succinylbenzoate + CoA <=> AMP + Diphosphate + 2-Succinylbenzoyl-CoA (R04030, EC 6.2.1.26). Catalysed by o-succinylbenzoate---CoA ligase: QLS71_018035.
(6) 2-Succinylbenzoyl-CoA <=> 1,4-Dihydroxy-2-naphthoyl-CoA. 2-Succinylbenzoyl-CoA <=> 1,4-Dihydroxy-2-naphthoyl-CoA + H2O (R07263, EC 4.1.3.36). Catalysed by naphthoate synthase: QLS71_018065.
(7) 1,4-Dihydroxy-2-naphthoyl-CoA <=> 1,4-Dihydroxy-2-naphthoate. 1,4-Dihydroxy-2-naphthoyl-CoA + H2O <=> 1,4-Dihydroxy-2-naphthoate + CoA (R07262, EC 3.1.2.28). Catalysed by 1,4-dihydroxy-2-naphthoyl-CoA hydrolase: QLS71_017020.
(8) 1,4-Dihydroxy-2-naphthoate + all-trans-Polyprenyl diphosphate <=> Demethylmenaquinol. all-trans-Polyprenyl diphosphate + 1,4-Dihydroxy-2-naphthoate <=> Demethylmenaquinol + Diphosphate + CO2 (R10757, EC 2.5.1.74). Catalysed by 1,4-dihydroxy-2-naphthoate polyprenyltransferase: menA (QLS71_018060).
(9) Demethylmenaquinol <=> Menaquinol. Demethylmenaquinol + S-Adenosyl-L-methionine <=> Menaquinol + S-Adenosyl-L-homocysteine (R09736, EC 2.1.1.163). Catalysed by demethylmenaquinone methyltransferase / 2-methoxy-6-polyprenyl-1,4-benzoquinol methylase: ubiE (QLS71_003495).

## Siroheme biosynthesis, glutamyl-tRNA => siroheme (module M00846, partly present)
(1) L-Glutamyl-tRNA(Glu) <=> (S)-4-Amino-5-oxopentanoate. Reaction R04109 (hemA), as in step 2 of module M00121.
(2) (S)-4-Amino-5-oxopentanoate <=> 5-Aminolevulinate. Reaction R02272 (QLS71_006855, hemL), as in step 3 of module M00121.
(3) 5-Aminolevulinate <=> Porphobilinogen. Reaction R00036 (hemB), as in step 4 of module M00121.
(4) Porphobilinogen <=> Hydroxymethylbilane. Reaction R00084 (hemC), as in step 5 of module M00121.
(5) Hydroxymethylbilane <=> Uroporphyrinogen III. Reaction R03165 (QLS71_005310), as in step 6 of module M00121.
(6) Uroporphyrinogen III <=> Precorrin 2. 2 S-Adenosyl-L-methionine + Uroporphyrinogen III <=> 2 S-Adenosyl-L-homocysteine + Precorrin 2 (R03194, EC 2.1.1.107). Catalysed by uroporphyrin-III C-methyltransferase: cobA (QLS71_004530).
(7) Precorrin 2 <=> Sirohydrochlorin. Precorrin 2 + NAD+ <=> Sirohydrochlorin + NADH + H+ (R03947, EC 1.3.1.76). Catalysed by precorrin-2 dehydrogenase: QLS71_004525.
(8) Sirohydrochlorin <=> Siroheme. Reaction R02864.

## Shikimate pathway, phosphoenolpyruvate + erythrose-4P => chorismate (module M00022, partly present)
(1) Phosphoenolpyruvate + D-Erythrose 4-phosphate <=> 2-Dehydro-3-deoxy-D-arabino-heptonate 7-phosphate. Reaction R01826.
(2) 2-Dehydro-3-deoxy-D-arabino-heptonate 7-phosphate <=> 3-Dehydroquinate. 2-Dehydro-3-deoxy-D-arabino-heptonate 7-phosphate <=> 3-Dehydroquinate + Orthophosphate (R03083, EC 4.2.3.4). Catalysed by 3-dehydroquinate synthase: aroB (QLS71_016715).
(3) 3-Dehydroquinate <=> 3-Dehydroshikimate. 3-Dehydroquinate <=> 3-Dehydroshikimate + H2O (R03084, EC 4.2.1.10). Catalysed by 3-dehydroquinate dehydratase II: aroQ (QLS71_017740).
(4) 3-Dehydroshikimate <=> Shikimate. Reaction R02413.
(5) Shikimate <=> Shikimate 3-phosphate. ATP + Shikimate <=> ADP + Shikimate 3-phosphate (R02412, EC 2.7.1.71). Catalysed by shikimate kinase: QLS71_001210.
(6) Shikimate 3-phosphate <=> 5-O-(1-Carboxyvinyl)-3-phosphoshikimate. Phosphoenolpyruvate + Shikimate 3-phosphate <=> Orthophosphate + 5-O-(1-Carboxyvinyl)-3-phosphoshikimate (R03460, EC 2.5.1.19). Catalysed by 3-phosphoshikimate 1-carboxyvinyltransferase: QLS71_004400.
(7) 5-O-(1-Carboxyvinyl)-3-phosphoshikimate <=> Chorismate. 5-O-(1-Carboxyvinyl)-3-phosphoshikimate <=> Chorismate + Orthophosphate (R01714, EC 4.2.3.5). Catalysed by chorismate synthase: aroC (QLS71_013785).

## Glyoxylate cycle (module M00012, partly present)
(1) Acetyl-CoA + Oxaloacetate <=> Citrate. Citrate + CoA <=> Acetyl-CoA + H2O + Oxaloacetate (R00351, EC 2.3.3.1). Catalysed by citrate synthase: QLS71_010860.
(2) Citrate <=> cis-Aconitate. Citrate <=> cis-Aconitate + H2O (R01325, EC 4.2.1.3). Catalysed by aconitate hydratase A / 2-methylisocitrate dehydratase: QLS71_013430.
(3) cis-Aconitate <=> Isocitrate. Isocitrate <=> cis-Aconitate + H2O (R01900, EC 4.2.1.3). Catalysed by aconitate hydratase A / 2-methylisocitrate dehydratase: QLS71_013430.
(4) Isocitrate <=> Glyoxylate. Reaction R00479.
(5) Acetyl-CoA + Glyoxylate => (S)-Malate. Reaction R00472 or R00473 then R10612.
(6) (S)-Malate <=> Oxaloacetate. (S)-Malate + NAD+ <=> Oxaloacetate + NADH + H+ (R00342, EC 1.1.1.37). Catalysed by malate dehydrogenase: mdh (QLS71_003345).

## Pantothenate biosynthesis, valine/L-aspartate => pantothenate (module M00119, partly present)
(1) L-Valine <=> 3-Methyl-2-oxobutanoic acid. Reaction R01214 (QLS71_011305, QLS71_018760), as in step 5 of module M00019.
(2) 3-Methyl-2-oxobutanoic acid <=> 2-Dehydropantoate. 5,10-Methylenetetrahydrofolate + 3-Methyl-2-oxobutanoic acid + H2O <=> Tetrahydrofolate + 2-Dehydropantoate (R01226, EC 2.1.2.11). Catalysed by 3-methyl-2-oxobutanoate hydroxymethyltransferase: panB (QLS71_017100).
(3) 2-Dehydropantoate <=> (R)-Pantoate. Reaction R02472.
(4) New starting compound: L-Aspartate <=> beta-Alanine. L-Aspartate <=> beta-Alanine + CO2 (R00489, EC 4.1.1.11). Catalysed by aspartate 1-decarboxylase: panD (QLS71_005890).
(5) (R)-Pantoate + beta-Alanine <=> Pantothenate. ATP + (R)-Pantoate + beta-Alanine <=> AMP + Diphosphate + Pantothenate (R02473, EC 6.3.2.1). Catalysed by pantoate--beta-alanine ligase: panC (QLS71_005895).

## C5 isoprenoid biosynthesis, mevalonate pathway (module M00095, partly present)
(1) Acetyl-CoA <=> Acetoacetyl-CoA. 2 Acetyl-CoA <=> CoA + Acetoacetyl-CoA (R00238, EC 2.3.1.16, 2.3.1.9). Catalysed by acetyl-CoA C-acetyltransferase: QLS71_000060; acetyl-CoA acyltransferase: QLS71_011085.
(2) Acetoacetyl-CoA + Acetyl-CoA <=> (S)-3-Hydroxy-3-methylglutaryl-CoA. Reaction R01978.
(3) (S)-3-Hydroxy-3-methylglutaryl-CoA <=> (R)-Mevalonate. Reaction R02082.
(4) (R)-Mevalonate <=> (R)-5-Phosphomevalonate. ATP + (R)-Mevalonate <=> ADP + (R)-5-Phosphomevalonate (R02245, EC 2.7.1.36). Catalysed by mevalonate kinase: QLS71_009700.
(5) (R)-5-Phosphomevalonate <=> (R)-5-Diphosphomevalonate. Reaction R03245.
(6) (R)-5-Diphosphomevalonate <=> Isopentenyl diphosphate. ATP + (R)-5-Diphosphomevalonate <=> ADP + Orthophosphate + Isopentenyl diphosphate + CO2 (R01121, EC 4.1.1.33). Catalysed by diphosphomevalonate decarboxylase: QLS71_009685.
(7) Isopentenyl diphosphate <=> Dimethylallyl diphosphate (R01123, EC 5.3.3.2). Catalysed by isopentenyl-diphosphate Delta-isomerase: idi (QLS71_012730).

## Ornithine-ammonia cycle (module M00978, partly present)
(1) Ammonia <=> L-Glutamine. ATP + L-Glutamate + Ammonia <=> ADP + Orthophosphate + L-Glutamine (R00253, EC 6.3.1.2). Catalysed by glutamine synthetase: QLS71_011180, QLS71_011185.
(2) L-Glutamine <=> Carbamoyl phosphate. 2 ATP + L-Glutamine + HCO3- + H2O <=> 2 ADP + Orthophosphate + L-Glutamate + Carbamoyl phosphate (R00575, EC 6.3.5.5). Catalysed by carbamoyl-phosphate synthase large subunit: carB (QLS71_001980), QLS71_016935; carbamoyl-phosphate synthase small subunit: carA (QLS71_010850).
(3) Carbamoyl phosphate <=> L-Citrulline. Reaction R01398.
(4) L-Citrulline <=> N-(L-Arginino)succinate. ATP + L-Citrulline + L-Aspartate <=> AMP + Diphosphate + N-(L-Arginino)succinate (R01954, EC 6.3.4.5). Catalysed by argininosuccinate synthase: QLS71_004655.
(5) N-(L-Arginino)succinate <=> L-Arginine. N-(L-Arginino)succinate <=> Fumarate + L-Arginine (R01086, EC 4.3.2.1). Catalysed by argininosuccinate lyase: argH (QLS71_004610).
(6) L-Arginine <=> CO2 + Ammonia. Reaction R13308.

## Phenylalanine biosynthesis, chorismate => phenylpyruvate => phenylalanine (module M00024, partly present)
(1) Chorismate <=> Prephenate (R01715, EC 5.4.99.5). Catalysed by chorismate mutase: QLS71_004440.
(2) Prephenate <=> Phenylpyruvate. Prephenate <=> Phenylpyruvate + H2O + CO2 (R01373, EC 4.2.1.51). Catalysed by prephenate dehydratase: QLS71_004455.
(3) Phenylpyruvate <=> L-Phenylalanine. L-Phenylalanine + 2-Oxoglutarate <=> Phenylpyruvate + L-Glutamate (R00694, EC 2.6.1.1, 2.6.1.9). Catalysed by aspartate aminotransferase: QLS71_003620, QLS71_003975; histidinol-phosphate aminotransferase: hisC.

## Trehalose biosynthesis, D-glucose-1P => trehalose (module M00565, partly present)
(1) D-Glucose 1-phosphate <=> ADP-glucose. ATP + D-Glucose 1-phosphate <=> Diphosphate + ADP-glucose (R00948, EC 2.7.7.27). Catalysed by glucose-1-phosphate adenylyltransferase: QLS71_007170.
(2) ADP-glucose <=> Amylose. ADP-glucose + Amylose <=> ADP + Amylose (R02421, EC 2.4.1.21). Catalysed by starch synthase: QLS71_005900, QLS71_007175.
(3) Amylose <=> Starch (R02110, EC 2.4.1.18). Catalysed by 1,4-alpha-glucan branching enzyme: glgB (QLS71_007165).
(4) Starch <=> Maltodextrin. Reaction R11261.
(5) Maltodextrin <=> 1-alpha-D-[(1->4)-alpha-D-Glucosyl](n-1)-alpha-D-glucopyranoside. Reaction R01824.
(6) 1-alpha-D-[(1->4)-alpha-D-Glucosyl](n-1)-alpha-D-glucopyranoside <=> alpha,alpha-Trehalose. Reaction R11256.

## Zeaxanthin biosynthesis, lycopene => beta-carotene => zeaxanthin (module M01045, partly present)
(1) Lycopene <=> gamma-Carotene. Reaction R05341.
(2) gamma-Carotene <=> beta-Carotene. Reaction R03824.
(3) beta-Carotene <=> beta-Cryptoxanthin. beta-Carotene + 2 Reduced ferredoxin + H+ + Oxygen <=> beta-Cryptoxanthin + 2 Oxidized ferredoxin + H2O (R07558, EC 1.14.15.24). Catalysed by beta-carotene 3-hydroxylase: QLS71_001730.
(4) beta-Cryptoxanthin <=> Zeaxanthin. beta-Cryptoxanthin + 2 Reduced ferredoxin + H+ + Oxygen <=> Zeaxanthin + 2 Oxidized ferredoxin + H2O (R07559, EC 1.14.15.24). Catalysed by beta-carotene 3-hydroxylase: QLS71_001730.

## Further reactions
- 3-Oxo-OPC8-CoA <=> OPC6-CoA. OPC6-CoA + Acetyl-CoA <=> CoA + 3-Oxo-OPC8-CoA (R07891, EC 2.3.1.16). Catalysed by acetyl-CoA acyltransferase: QLS71_011085.
- 3-Oxo-OPC6-CoA <=> OPC4-CoA. OPC4-CoA + Acetyl-CoA <=> CoA + 3-Oxo-OPC6-CoA (R07895, EC 2.3.1.16). Catalysed by acetyl-CoA acyltransferase: QLS71_011085.
- 3-Oxo-OPC4-CoA <=> (+)-7-Isojasmonic acid CoA. (+)-7-Isojasmonic acid CoA + Acetyl-CoA <=> CoA + 3-Oxo-OPC4-CoA (R07899, EC 2.3.1.16). Catalysed by acetyl-CoA acyltransferase: QLS71_011085.
- (S)-3-Hydroxy-3-methylglutaryl-CoA <=> (R)-Mevalonate. (R)-Mevalonate + CoA + 2 NAD+ <=> (S)-3-Hydroxy-3-methylglutaryl-CoA + 2 NADH + 2 H+ (R02081, EC 1.1.1.88). Catalysed by hydroxymethylglutaryl-CoA reductase: QLS71_010440.
- Hydrogen peroxide <=> Oxygen. 2 Hydrogen peroxide <=> Oxygen + 2 H2O (R00009, EC 1.11.1.6). Catalysed by catalase: QLS71_000895.
- Glycine <=> L-Serine. 5,10-Methylenetetrahydrofolate + Glycine + H2O <=> Tetrahydrofolate + L-Serine (R00945, EC 2.1.2.1). Catalysed by glycine hydroxymethyltransferase: glyA (QLS71_000045).
- Hydroxypyruvate <=> D-Glycerate. D-Glycerate + NAD+ <=> Hydroxypyruvate + NADH + H+ (R01388, EC 1.1.1.29). Catalysed by glycerate dehydrogenase: QLS71_001740.
- Glycine <=> Ammonia. Glycine + Tetrahydrofolate + NAD+ <=> 5,10-Methylenetetrahydrofolate + Ammonia + CO2 + NADH + H+ (R01221, EC 1.4.1.27). Catalysed by glycine cleavage system P protein (glycine dehydrogenase): gcvP (QLS71_010080); dihydrolipoyl dehydrogenase: lpdA (QLS71_017240), lpdA (QLS71_017730); glycine cleavage system T protein (aminomethyltransferase): gcvT (QLS71_013725); glycine cleavage system H protein: gcvH (QLS71_008840).
- 2-Methoxy-6-all-trans-polyprenyl-1,4-benzoquinol <=> 5-Methoxy-2-methyl-3-(all-trans-polyprenyl)benzene-1,4-diol. S-Adenosyl-L-methionine + 2-Methoxy-6-all-trans-polyprenyl-1,4-benzoquinol <=> S-Adenosyl-L-homocysteine + 5-Methoxy-2-methyl-3-(all-trans-polyprenyl)benzene-1,4-diol (R09737, EC 2.1.1.201). Catalysed by demethylmenaquinone methyltransferase / 2-methoxy-6-polyprenyl-1,4-benzoquinol methylase: ubiE.
